One subsystem of AGORA2 Salmonella enterica subsp enterica serovar Enteritidis str 485549 17, a genome-scale metabolic model of Salmonella enterica subsp enterica serovar Enteritidis str 485549 17, version 2.01: 16 reactions and 19 genes.

1. arabinose-5-phosphate isomerase, EC 5.3.1.13
   D-ribulose 5-phosphate(2-) ⇌ D-Arabinose 5-phosphate  (cytosol)
   Genes: SEEE4917_RS26735

2. altronate hydrolase, EC 4.2.1.7
   D-Altronate → 2-Dehydro-3-deoxy-D-gluconate + H2O  (cytosol)
   Genes: SEEE4917_RS30340

3. 2-dehydro-3-deoxygluconokinase, EC 2.7.1.178, 2.7.1.45
   2-Dehydro-3-deoxy-D-gluconate + ATP → 2-Dehydro-3-deoxy-D-gluconate 6-phosphate + ADP + H+  (cytosol)
   Genes: SEEE4917_RS28065

4. L-arabinose isomerase, EC 5.3.1.4
   L-arabinose ⇌ L-Ribulose  (cytosol)
   Genes: SEEE4917_RS27375

5. glucuronate isomerase (D-glucuronate), EC 5.3.1.12
   D-glucuronate ⇌ D-Fructuronate  (cytosol)
   Genes: SEEE4917_RS45545

6. Mannonate oxidoreductase, EC 1.1.1.57
   D-Mannonate + NAD+ ⇌ D-Fructuronate + H+ + NADH  (cytosol)
   Genes: SEEE4917_RS35170 or SEEE4917_RS45280 or SEEE4917_RS45540

7. glucuronate isomerase (D-galacturonate), EC 5.3.1.12
   D-Galacturonate ⇌ D-Tagaturonate  (cytosol)
   Genes: SEEE4917_RS45545

8. 3-keto-L-gulonate 6-phosphate decarboxylase, EC 4.1.1.85
   3-keto-L-gulonate-6-phosphate + H+ → CO2 + L-Xylulose 5-phosphate  (cytosol)
   Genes: SEEE4917_RS29325

9. L-ribulose-5-phosphate 3-epimerase, EC 5.1.3.22, 5.-.-.-
   L-Ribulose 5-phosphate ⇌ L-Xylulose 5-phosphate  (cytosol)
   Genes: 910413.3.1016_38.peg or 910413.3.1152_37.peg or 910413.3.1820_38.peg or 910413.3.2301_38.peg

10. Lacaldehyde reductase (R-propane-1,2-diol forming), NADPH, EC 1.1.1.21
   H+ + (R)-lactaldehyde + NADPH ⇌ (R)-propane-1,2-diol + NADP+  (cytosol)
   Genes: SEEE4917_RS38400

11. D-mannonate hydrolyase, EC 4.2.1.8
   D-Mannonate → 2-Dehydro-3-deoxy-D-gluconate + H2O  (cytosol)
   Genes: SEEE4917_RS45535

12. L-ribulose-phosphate 4-epimerase, EC 5.1.3.4
   L-Ribulose 5-phosphate ⇌ D-xylulose 5-phosphate(2-)  (cytosol)
   Genes: SEEE4917_RS27370

13. Rhamnulokinase, EC 2.7.1.5
   ATP + L-xylulose ⇌ ADP + H+ + L-Xylulose 1-phosphate  (cytosol)
   Genes: SEEE4917_RS32580

14. xylose isomerase, EC 5.3.1.5
   aldehydo-D-xylose ⇌ D-xylulose  (cytosol)
   Genes: SEEE4917_RS27805

15. 3-Dehydro-L-gulonate:NAD+ 2-oxidoreductase, EC 1.1.1.130
   3-dehydro-L-gulonate + NADP+ ⇌ (4R,5S)-4,5,6-trihydroxy-2,3-dioxohexanoate + H+ + NADPH  (cytosol)
   Genes: SEEE4917_RS27770

16. 2,3 dioxo-L-gulonate reductase, EC 1.1.1.-
   (4R,5S)-4,5,6-trihydroxy-2,3-dioxohexanoate + H+ + NADH → 3-dehydro-L-gulonate + NAD+  (cytosol)
   Genes: SEEE4917_RS27770

Subsystem: Pentose and glucuronate interconversions